One subsystem of SRR9220386.asm1 (Gibbons-Lab/2021_microbiome_course_data), a genome-scale metabolic model of an organism or community that the file does not name: 3 reactions and 2 genes.
The model file names no subsystems; reactions are grouped by the subsystem or pathway that their identifiers have in BiGG, VMH, KEGG or MetaCyc, so a group may be only a fragment of its pathway.

1. Acetyl-CoA synthase (propionate), EC 6.2.1.17
   ATP + CoA + Propionate (n-C3:0) => AMP + Propanoyl-CoA + Diphosphate  (cytosol)
   Genes: k141_55_186

2. PACPT_1
   CoA + Propionyladenylate <=> AMP + Propanoyl-CoA  (cytosol)
   Genes: k141_36_115

3. APAT_1
   ATP + Propionate (n-C3:0) <=> Propionyladenylate + Diphosphate  (cytosol)
   Genes: k141_36_115

Genes: k141_55_186, k141_36_115

Subsystem: Propanoate metabolism